Path2Models BMID000000141636: Naphthalene degradation
Organism: Streptococcus pneumoniae (strain CGSP14)
2 reactions and 4 genes.
The model assigns no subsystems; reactions are grouped by the KEGG pathway of their KEGG reaction, so a group may be only a fragment of its pathway. Arrows are two-way because the pipeline did not curate directions.

reaction | equation | compartment | EC | gene rule | PMID
1-hydroxymethylnaphthalene:NAD+ oxidoreductase | H(+) + NADH(2-) + 1-naphthaldehyde <=> (1-naphthyl)methanol + NAD(+) | intracellular | 1.1.1.1 | SPCG_0297 or SPCG_1829 or SPCG_1991 or SPCG_2022 | -
(2-naphthyl)methanol:NAD+ oxidoreductase | H(+) + NADH(2-) + 2-naphthaldehyde <=> (2-naphthyl)methanol + NAD(+) | intracellular | 1.1.1.1, 1.1.1.90 | SPCG_0297 or SPCG_1829 or SPCG_1991 or SPCG_2022 | -